Cardiolipin Biosynthesis CL(a-13:0/i-13:0/i-20:0/i-21:0)[rac] (PW493444)

Organism: Mus musculus
Category: Metabolic
Propagated by homology from PW387344

Description:
Cardiolipin (CL) is an important component of the inner mitochondrial membrane where it constitutes about 20% of the total lipid composition. It is essential for the optimal function of numerous enzymes that are involved in mitochondrial energy metabolism (Wikipedia). Cardiolipin biosynthesis occurs mainly in the mitochondria, but there also exists an alternative synthesis route for CDP-diacylglycerol that takes place in the endoplasmic reticulum. This second route may supplement this pathway. All membrane-localized enzymes are coloured dark green in the image. First, dihydroxyacetone phosphate (or glycerone phosphate) from glycolysis is used by the cytosolic enzyme glycerol-3-phosphate dehydrogenase [NAD(+)] to synthesize sn-glycerol 3-phosphate. Second, the mitochondrial outer membrane enzyme glycerol-3-phosphate acyltransferase esterifies an acyl-group to the sn-1 position of sn-glycerol 3-phosphate to form 1-acyl-sn-glycerol 3-phosphate (lysophosphatidic acid or LPA). Third, the enzyme 1-acyl-sn-glycerol-3-phosphate acyltransferase converts LPA into phosphatidic acid (PA or 1,2-diacyl-sn-glycerol 3-phosphate) by esterifying an acyl-group to the sn-2 position of the glycerol backbone. PA is then transferred to the inner mitochondrial membrane to continue cardiolipin synthesis. Fourth, magnesium-dependent phosphatidate cytidylyltransferase catalyzes the conversion of PA into CDP-diacylglycerol. Fifth, CDP-diacylglycerol--glycerol-3-phosphate 3-phosphatidyltransferase synthesizes phosphatidylglycerophosphate (PGP). Sixth, phosphatidylglycerophosphatase and protein-tyrosine phosphatase dephosphorylates PGP to form phosphatidylglycerol (PG). Last, cardiolipin synthase catalyzes the synthesis of cardiolipin by transferring a phosphatidyl group from a second CDP-diacylglycerol to PG. It requires a divalent metal cation cofactor.

Reactions among these elements:
1. Dihydroxyacetone phosphate + NADH => Glycerol 3-phosphate + NAD; catalyst: Glycerol-3-phosphate dehydrogenase [NAD(+)], cytoplasmic (Gpd1)
2. Anteisotridecanoyl-CoA + Glycerol 3-phosphate => Coenzyme A + LysoPA(a-13:0/0:0); catalyst: Glycerol-3-phosphate acyltransferase
3. LysoPA(a-13:0/0:0) + Isotridecanoyl-CoA => PA(a-13:0/i-13:0) + Coenzyme A; catalyst: 1-Acyl-sn-glycerol-3-phosphate acyltransferase epsilon
4. Cytidine triphosphate + PA(a-13:0/i-13:0) => Pyrophosphate + CDP-DG(a-13:0/i-13:0); catalyst: Phosphatidate cytidylyltransferase 2
5. CDP-DG(a-13:0/i-13:0) + Glycerol 3-phosphate => PGP(a-13:0/i-13:0) + Cytidine monophosphate; catalyst: CDP-diacylglycerol--glycerol-3-phosphate 3-phosphatidyltransferase, mitochondrial

Proteins:
Glycerol-3-phosphate dehydrogenase [NAD(+)], cytoplasmic (Gpd1, P13707); Glycerol-3-phosphate dehydrogenase [NAD(+)], cytoplasmic (Gpd1, Q5DTS5); 1-Acyl-sn-glycerol-3-phosphate acyltransferase epsilon (Agpat5, Q9D1E8); 1-acyl-sn-glycerol-3-phosphate acyltransferase epsilon (Agpat5, Q8CGN6); Phosphatidate cytidylyltransferase 2 (Cds2, Q99L43); Phosphatidate cytidylyltransferase 2 (Cds2, Q6NSU1); CDP-diacylglycerol--glycerol-3-phosphate 3-phosphatidyltransferase, mitochondrial (Pgs1, Q8BHF7); CDP-diacylglycerol--glycerol-3-phosphate 3-phosphatidyltransferase, mitochondrial (Pgs1, Q8R4R7); Phosphatidylglycerophosphatase and protein-tyrosine phosphatase 1 (Ptpmt1, Q66GT5); Phosphatidylglycerophosphatase and protein-tyrosine phosphatase 1 (Ptpmt1, Q9D622); Glycerol-3-phosphate acyltransferase; Cardiolipin synthase

Genes in the diagram:
Gpam, Crls1

Metabolites:
Anteisotridecanoyl-CoA; CDP-DG(a-13:0/i-13:0); CDP-DG(i-20:0/i-21:0); Coenzyme A; Cytidine monophosphate; Cytidine triphosphate; Dihydroxyacetone phosphate; Glycerol 3-phosphate; Hydrogen Ion; Isotridecanoyl-CoA; LysoPA(a-13:0/0:0); NAD; NADH; PA(a-13:0/i-13:0); PG(16:0/16:0); PGP(a-13:0/i-13:0); Phosphate; Pyrophosphate; Water